556499.3 (emmamglass/ProbioticsAndWomensHealth): Reactions with no subsystem
Organism: Propionibacterium acidifaciens
106 reactions and 112 genes.
The model names genes by KEGG entries, such as pacd:EGX94_07950. These are probably homologs, not this organism's own genes.

1. Fructokinase, EC 2.7.1.1, 2.7.1.4
   ATP + D-Fructose ⇌ D-fructose-6-phosphate + ADP + H+  (cytosol)
   Genes: pacd:EGX94_07950

2. O3-Acetyl-L-serine acetate-lyase (adding hydrogen sulfide), EC 2.5.1.47, 2.5.1.49
   O-Acetyl-L-serine + trdrd + H2S2O3 ⇌ Acetate + L-Cysteine + trdox + H+ + Sulfite  (cytosol)
   Genes: pacd:EGX94_02420 or pfla:Pflav_073950 or sesp:BN6_39490 or amd:AMED_8291 or pacd:EGX94_03410

3. Citrate Oxaloacetate-Lyase (Forming Acetate From The Pro-S Carboxymethyl Group Of Citrate), EC 4.1.3.6
   Citrate ⇌ Acetate + Oxaloacetate  (cytosol)
   Genes: pacd:EGX94_03200 or pacd:EGX94_03125 or pacd:EGX94_03130

4. Hydrogen Sulfide Nadp Oxidoreductase
   3 H2O + NADP + H2S ⇌ NADPH + 5 H+ + Sulfite  (cytosol)
   Genes: rpc:RPC_0660

5. O-Succinylhomoserine (Thiol)-Lyase, EC 2.5.1.48
   L-Cysteine + O-Succinyl-L-homoserine → Cystathionine + Succinate + H+  (cytosol)
   Genes: pacd:EGX94_04400

6. protoporphyrinogen oxidase (anaerobic), EC 1.3.3.4
   3 Fumarate + ProtoporphyrinogenIX ⇌ 3 Succinate + Protoporphyrin  (cytosol)

7. Protein biosynthesis
   0.5 L-Alanine + 0.25 L-Arginine + 0.5 L-Asparagine + 0.5 L-Aspartate + 0.05 L-Cysteine + 0.25 L-Glutamine + 0.5 L-Glutamate + 0.5 Glycine + 0.05 L-Histidine + 0.5 L-Isoleucine + 0.5 L-Leucine + 0.5 L-Lysine + 0.25 L-Methionine + 0.5 L-Phenylalanine + 0.25 L-Proline + 0.5 L-Serine + 0.5 L-Threonine + 0.05 L-Tryptophan + 0.25 L-Tyrosine + 0.5 L-Valine + H2O + 20 ATP → Protein biosynthesis + 20 ADP + 20 Phosphate  (cytosol)

8. Biomass Reaction
   0.4 Protein biosynthesis + 0.15 RNA transcription + 0.05 DNA replication + 0.05 Lipid + 0.2 Cell Wall polymer + 0.2 Cofactor Pool + 20 H2O + 20 ATP → Biomass + 20 ADP + 20 Phosphate  (cytosol)

9. Nicotinate Nucleotide Pyrophosphate Phosphoribosyltransferase Carboxylating
   3 Quinolinate + H+ + 5 PRPP → 13 CO + 6 PPi + 3 Nicotinate ribonucleotide  (cytosol)
   Genes: pacd:EGX94_12020

10. R05659
   2-Inosose → D-2,3-Diketo 4-deoxy-epi-inositol + H2O  (cytosol)
   Genes: pacd:EGX94_12255 or pacd:EGX94_12475 or fbt:D770_02260

11. Cyanoglycoside glucohydrolase, EC 3.2.1.21
   Cyanoglycoside + H2O ⇌ Cyanohydrin + D-Glucose  (cytosol)
   Genes: noa:BKM31_32915 or now:GBF35_11770 or mfol:DXT68_14260

12. B-Galactosidase, EC 3.2.1.108, 3.2.1.23
   D-Glucose + Galactose → LACT + H2O  (cytosol)
   Genes: tth:TT_P0220

13. 3'(2'),5'-BISPHOSPHATE-NUCLEOTIDASE-RXN, EC 3.1.3.7
   Adenosine 3-5-bisphosphate + H2O → Phosphate + AMP  (cytosol)
   Genes: kst:KSMBR1_2007 or pacd:EGX94_00605 or dal:Dalk_2742

14. ATP:adenylylsulfate 3'-phosphotransferase, EC 2.7.1.25
   Adenylylselenate + ATP ⇌ 3'-Phosphoadenylylselenate + ADP + H+  (cytosol)
   Genes: cdq:BOQ54_18705 or nha:Nham_3564 or brc:BCCGELA001_32535 or cad:Curi_c25190 or fer:FNB15_04195 or nde:NIDE0411

15. dTDPglucose 4-epimerase, EC 5.1.3.2
   dTDPglucose ⇌ dTDP-galactose  (cytosol)
   Genes: pacd:EGX94_05400 or pacd:EGX94_01680

16. (5-L-Glutamyl)-Peptide:Se-Methylselenocysteine 5-Glutamyltransferase, EC 2.3.2.2
   Se-Methylselenocysteine + (5-L-Glutamyl)-peptide ⇌ 5-L-Glutamyl-Se-methylselenocysteine + Peptide  (cytosol)
   Genes: hpaz:K756_11830

17. gamma-glutamyltranspeptidase family protein, EC 2.3.2.2
   Leukotriene C4 + H2O ⇌ LTD4 + 2-Aminoglutaric acid  (cytosol)
   Genes: hpaz:K756_11830

18. Gamma Glutamyl Beta Aminopropiononitrile Amidohydrolase
   2-Aminoglutaric acid + H+ + L-3-Cyanoalanine → gamma-Glutamyl-3-aminopropiononitrile + H2O + CO2  (cytosol)
   Genes: hpaz:K756_11830

19. Protein N6 Octanoyl Lysine Sulfur Sulfurtransferase
   2 S + Protein N6-(octanoyl)lysine + S-Adenosyl-L-methionine ⇌ Protein N6-(lipoyl)lysine + L-Methionine + H+ + 5'-Deoxyadenosine  (cytosol)
   Genes: pacd:EGX94_09490

20. rxn03282, EC 1.1.1.1
   5beta-Cholestane-3alpha,7alpha,26-triol + NAD ⇌ 3alpha,7alpha-Dihydroxy-5beta-cholestan-26-al + NADH + H+  (cytosol)
   Genes: blo:BL1090 or paus:NCTC13651_01146

21. 3alpha,7alpha-Dihydroxy-5beta-cholestan-26-al:NAD+ oxidoreductase, EC 1.2.1.3
   H2O + NAD + 3alpha,7alpha-Dihydroxy-5beta-cholestan-26-al ⇌ 3alpha,7alpha-Dihydroxy-5beta-cholestanate + NADH + 2 H+  (cytosol)
   Genes: paus:NCTC13651_02003

22. Aconitate Hydratase, Glyoxysome, EC 4.2.1.3
   Citrate ⇌ Isocitrate  (cytosol)
   Genes: pacd:EGX94_01155

23. ATP:N-acetyl-D-glucosamine 1-phosphotransferase, EC 2.7.1.162
   N-Acetyl-beta-D-glucosamine + ATP ⇌ 2-acetamido-2-deoxy-1-O-phosphonato-alpha-D-glucopyranose + ADP + H+  (cytosol)
   Genes: mro:MROS_1678 or pacd:EGX94_02510

24. Pled, EC 2.7.7.65
   2 GTP ⇌ cdiGMP + 2 PPi + 2 H+  (cytosol)
   Genes: din:Selin_2550 or caby:Cabys_1654 or acp:A2cp1_0458 or sur:STAUR_4495 or rcc:RCA_01295 or scl:sce1764 or pzu:PHZ_c1310 or mbu:Mbur_1899 or afw:Anae109_4141 or wsu:WS0344

25. 4-(phosphonooxy)threonine:NAD oxidoreductase, EC 1.1.1.262
   NAD + 4-(Phosphonooxy)-threonine → NADH + CO2 + 3-Amino-2-oxopropyl phosphate  (cytosol)
   Genes: kus:B9G99_04820 or rhj:HZY79_12550 or pacd:EGX94_08965

26. (S)-2-Acetolactate pyruvate-lyase (carboxylating), EC 2.2.1.6
   2-Hydroxyethyl-ThPP + Pyruvate ⇌ TPP + (2S)-2-hydroxy-2-methyl-3-oxobutanoate  (cytosol)
   Genes: pacd:EGX94_01740 or pacd:EGX94_01735

27. (S)-2-Aceto-2-hydroxybutanoate pyruvate-lyase (carboxylating), EC 2.2.1.6
   2-Oxobutyrate + 2-Hydroxyethyl-ThPP ⇌ TPP + 2-Aceto-2-hydroxybutanoate  (cytosol)
   Genes: pacd:EGX94_01740 or pacd:EGX94_01735

28. 2-Acetolactate pyruvate-lyase (carboxylating), EC 2.2.1.6
   Pyruvate + 2-Hydroxyethyl-ThPP ⇌ TPP + ALCTT  (cytosol)
   Genes: pacd:EGX94_01740 or pacd:EGX94_01735

29. Atp:L-Selenomethione S-Adenosyltransferase, EC 2.5.1.6
   H2O + ATP + Selenomethionine ⇌ Se-Adenosylselenomethionine + Phosphate + PPi + H+  (cytosol)
   Genes: pacd:EGX94_12820

30. Glucose 6-Phosphate Dehydrogenase (G6P-A), EC 1.1.1.49
   6-O-phosphonato-alpha-D-glucopyranose + NADP ⇌ NADPH + H+ + 6-phospho-D-glucono-1-5-lactone  (cytosol)
   Genes: pacd:EGX94_10155

31. Histidinol dehydrogenase, EC 1.1.1.23
   H2O + 2 NAD + L-Histidinol ⇌ 2 NADH + 3 H+ + L-Histidine  (cytosol)
   Genes: pacd:EGX94_12600

32. 2-Methyl-3-oxopropanoate:NAD+ oxidoreductase (CoA-propanoylating), EC 1.2.1.27
   3-Oxo-2-methylpropanoate + NAD + CoA ⇌ NADH + CO2 + Propionyl-CoA  (cytosol)
   Genes: pacd:EGX94_12430

33. NADH:(quinone-acceptor) oxidoreductase, EC 1.6.5.2
   Vitamin K + NADH + H+ ⇌ Reduced Vitamin K + NAD  (cytosol)
   Genes: pact:CA264_10595 or pacd:EGX94_05715 or pacd:EGX94_11295 or dat:HRM2_16600

34. Dolichyl-phosphate-D-mannose:protein O-D-mannosyltransferase, EC 2.4.1.109
   Protein serine + Dolichyl phosphate D-mannose ⇌ O-D-Mannosylprotein + H+ + Dolichyl phosphate  (cytosol)
   Genes: pacd:EGX94_03885 or celh:GXP71_00590

35. 2-dehydro-L-idonate:NADP+ 5-oxidoreductase, EC 1.1.1.274
   2-Dehydro-D-galactonate + NADP ⇌ 2,5-diketo-D-gluconate + NADPH + H+  (cytosol)
   Genes: ppc:HMPREF9154_2450 or pacd:EGX94_05290 or pacd:EGX94_02360 or actz:CWT12_09815 or arh:AHiyo8_32760

36. GDP-mannose:D-Glc-beta-(1->4)-Glc-alpha-1-diphospho-ditrans,octacis-undecaprenol 3-alpha-mannosyltransferase, EC 2.4.1.252
   D-Glc-beta-(1->4)-Glc-alpha-1-diphospho-ditrans,octacis-undecaprenol + GDP-mannose ⇌ D-Man-alpha-(1->3)-D-Glc-beta-(1->4)-D-Glc-alpha-1-diphospho-ditrans,octacis-undecaprenol + GDP  (cytosol)
   Genes: sjp:SJA_C2-01960

37. 2-oxoglutarate synthase, EC 1.2.7.3
   CO2 + H+ + Succinyl-CoA + Reducedferredoxin ⇌ CoA + 2-Oxoglutarate + Oxidizedferredoxin  (cytosol)
   Genes: pacd:EGX94_09310 or pacd:EGX94_09315

38. 2-Deoxyuridine,2-Oxoglutarate:Oxygen Oxidoreductase (2'-Hydroxylating), EC 1.14.11.3
   Deoxyuridine + O2 + 2-Oxoglutarate → CO2 + Succinate + Uridine  (cytosol)

39. (FeFe)-hydrogenase, EC 1.12.7.2, 1.12.99.-
   2 H+ + 2 Reducedferredoxin ⇌ 2 Oxidizedferredoxin + H2  (cytosol)
   Genes: harc:HARCEL1_02940 or thg:TCELL_1277 or barc:AOA65_1904

40. Hydrogen-sulfide:ferredoxin oxidoreductase, EC 1.8.7.1
   7 H+ + Selenite + 6 Reducedferredoxin ⇌ 3 H2O + Selenide + 6 Oxidizedferredoxin  (cytosol)
   Genes: pacd:EGX94_06525

41. RXN-11281
   neryl cation ⇌ alpha-terpinyl cation + H2  (cytosol)

42. rxn41598_c, EC 1.18.6.2
   40 H2O + 40 ATP + N2 + 12 Reduced-ferredoxins ⇌ 40 ADP + 40 Phosphate + 2 NH3 + 26 H+ + 3 H2 + 12 Oxidized-ferredoxins  (cytosol)

43. RXN-11289
   Isopentenyldiphosphate + DMAPP + H2 ⇌ PPi + 4 H+ + neryl diphosphate  (cytosol)

44. RXN-11280
   neryl diphosphate + 3 H+ ⇌ neryl cation + PPi  (cytosol)

45. RXN-11287
   alpha-terpinyl cation ⇌ H+ + (-)-beta-Phellandrene  (cytosol)

46. N-Acetylmuramoyl-Ala amidohydrolase, EC 3.5.1.28
   N-Acetylmuramoyl-Ala + H2O ⇌ N-Acetyl-D-muramoate + L-Alanine  (cytosol)
   Genes: stc:str2006 or micg:GJV80_20440 or cno:NT01CX_2157

47. [enzyme]-S-sulfanylcysteine:tRNA-uridine sulfurtransferase(ATP-hydrolysing), EC 2.8.1.4
   tRNA uridine + C15812 + ATP ⇌ tRNA containing s2U + C15811 + PPi + AMP  (cytosol)
   Genes: pacd:EGX94_00120

48. tRNA-guanine:queuine tRNA-ribosyltransferase, EC 2.4.2.29
   Base Q + tRNA guanine ⇌ tRNA queuine + Guanine  (cytosol)
   Genes: pacd:EGX94_11775

49. 2-Propyn-1-al:NAD+ oxidoreductase, EC 1.2.1.3
   2-Propyn-1-al + H2O + NAD ⇌ Propynoate + NADH + 2 H+  (cytosol)
   Genes: paus:NCTC13651_02003

50. Udp Glucose Nad 6 Oxidoreductase
   H2O + NAD + UDP-glucose → UDPglucuronate + NADH + 4 H+  (cytosol)
   Genes: pacd:EGX94_05655 or pacd:EGX94_01675 or ane:AN27039_3018

51. Alpha-Amylase, Amy3, Putative / 1,4-Alpha-D-Glucan Glucanohydrolase, Putative, EC 3.2.1.1
   Starch ⇌ Dextrin  (cytosol)
   Genes: pacd:EGX94_00140

52. Monocarboxylic acid amide amidohydrolase, EC 3.5.1.4
   Monocarboxylic acid amide + H2O ⇌ NH3 + Carboxylic acid  (cytosol)
   Genes: vei:Veis_0353 or lagg:B0E33_10030

53. glutathione-disulfide reductase, EC 1.8.1.7
   NADH + H+ + Oxidized glutathione ⇌ NAD + 2 GSH  (cytosol)
   Genes: llm:llmg_2331

54. Os03g0599800 protein, EC 5.4.99.30
   UDP-L-arabinofuranose ⇌ UDP-L-arabinose  (cytosol)
   Genes: pacd:EGX94_06345

55. Acylphosphatase, EC 3.6.1.7
   H2O + 1,3-Bisphospho-D-glycerate → Phosphate + H+ + 3-Phosphoglycerate  (cytosol)
   Genes: pacd:EGX94_06040

56. Dihydrolipoamide Dehydrogenase, EC 1.8.1.4
   Dihydrolipoamide + NAD ⇌ NADH + H+ + Lipoamide  (cytosol)
   Genes: mac:MA_1652 or pacd:EGX94_00055

57. 3-Methyl-2-Oxobutanoate:Lipoamide Oxidoreductase(Decarboxylating And Acceptor-2-Methylpropanoylating), EC 1.2.4.4
   3-Methyl-2-oxobutanoate + Lipoamide + H+ → S-(2-Methylpropionyl)-dihydrolipoamide + CO2  (cytosol)
   Genes: phm:PSMK_10410 or sta:STHERM_c19760 or stq:Spith_2022 or app:CAP2UW1_1243

58. 2-oxoisovalerate dehydrogenase, putative / 3-methyl-2-oxobutanoate dehydrogenase, putative / branched-chain alpha-keto acid dehydrogenase E1 alpha subunit, putative, EC 1.2.4.4
   2-Oxo-3-methylvalerate + H+ + Lipoamide ⇌ S-(2-Methylbutanoyl)-dihydrolipoamide + CO2  (cytosol)
   Genes: phm:PSMK_10410 or sta:STHERM_c19760 or stq:Spith_2022 or app:CAP2UW1_1243

59. PYRUVATEDECARB-RXN, EC 1.2.4.1
   Pyruvate + H+ + Lipoamide → S-Acetyldihydrolipoamide + CO2  (cytosol)
   Genes: pacd:EGX94_05565 or pacd:EGX94_00765 or pacd:EGX94_05560

60. UDP-glucose:ditrans,octacis-undecaprenyl-phosphate glucose phosphotransferase, EC 2.7.8.31
   (2Z,6Z,10Z,14Z,18Z,22Z,26Z,30Z,34E,38E)-3,7,11,15,19,23,27,31,35,39,43-undecamethyltetratetraconta-2,6,10,14,18,22,26,30,34,38,42-undecaen-1-yl phosphate + UDP-glucose ⇌ alpha-D-Glucopyranosyl-diphospho-ditrans,octacis-undecaprenol + UMP  (cytosol)
   Genes: bxy:BXY_01710

61. CTP:tRNA cytidylyltransferase, EC 2.7.7.72
   tRNA with a 3' cytidine + CTP ⇌ tRNA with a 3' CC + PPi + H+  (cytosol)
   Genes: chu:CHU_2535

62. ATP:tRNA adenylyltransferase, EC 2.7.7.72
   tRNA with a 3' CC + ATP ⇌ tRNA with a 3' CCA end + PPi + H+  (cytosol)
   Genes: chu:CHU_2535

63. 1.3.1.10-RXN, EC 1.3.1.104, 1.3.1.39
   Acyl-[acyl-carrier protein] + NADP ⇌ trans-2,3-Dehydroacyl-[acyl-carrier protein] + NADPH + H+  (cytosol)
   Genes: bts:Btus_2604 or caba:SBC2_30110

64. precorrin-6Y C5,15-methyltransferase (decarboxylating), EC 2.1.1.132
   2 S-Adenosyl-L-methionine + Cobalt-precorrin 6B ⇌ Cobalt-precorrin 8 + CO2 + 2 S-Adenosyl-homocysteine + H+  (cytosol)
   Genes: mka:MK1037

65. Melibiose Galactohydrolase (Glc-A)
   H2O + Melibiose ⇌ Galactose + ALPHA-D-GLUCOSE  (cytosol)
   Genes: pacd:EGX94_03055

66. R05617_c
   14 Farnesylfarnesylgeraniol + 37 1-4-Dihydroxy-2-naphthoate ⇌ 27 CO2 + 14 PPi + 135 H+ + 47 2dmmq7  (cytosol)
   Genes: pacd:EGX94_09160

67. acetyl-CoA:phosphinothricin N-acetyltransferase, EC 2.3.1.183
   L-2-Amino-4-(hydroxymethylphosphinyl)butanoate + Acetyl-CoA ⇌ N-Acetylphinothricin + CoA + H+  (cytosol)
   Genes: strc:AA958_19955

68. biotin carboxylase, EC 6.3.4.14
   ATP + H2CO3 + Holo-[carboxylase] ⇌ Carboxybiotin-carboxyl-carrier protein + ADP + Phosphate + H+  (cytosol)
   Genes: pacd:EGX94_10730

69. alcohol dehydrogenase [NAD(P)+], EC 1.1.1.71
   Fenchyl alcohol + NAD + H+ ⇌ (R)-(+)-Citronellal + NADH  (cytosol)

70. Aldehyde Dehydrogenase [Nad(P)+], EC 1.2.1.5
   H2O + NAD + (R)-(+)-Citronellal ⇌ NADH + Decanoate  (cytosol)

71. Sodium Pump, EC 3.6.3.9, 7.2.2.l
   H2O [extracellular] + 2 K+ [extracellular] + 3 Na+ [extracellular] + ATP [cytosol] ⇌ 2 K+ [cytosol] + 3 Na+ [cytosol] + ADP [cytosol] + Phosphate [cytosol] + H+ [cytosol]

72. NAD kinase (dTTP), EC 2.7.1.23
   TTP + NAD ⇌ NADP + H+ + dTDP  (cytosol)

73. CDP-Diacylglycerol pyrophostatase (n-C16:0), EC 3.6.1.26
   CDP-1,2-dihexadecanoylglycerol + H2O ⇌ 1,2-dihexadecanoyl-sn-glycerol 3-phosphate + CMP + H+  (cytosol)

74. diacylglycerol kinase (n-C16:0), EC 2.7.1.107
   1,2-Diacyl-sn-glycerol dihexadecanoyl + ATP ⇌ ADP + 1,2-dihexadecanoyl-sn-glycerol 3-phosphate  (cytosol)

75. Phospholipase A1 (phosphatidate, n-C16:0) (periplasm), EC 3.1.1.32
   H2O + 1,2-dihexadecanoyl-sn-glycerol 3-phosphate ⇌ H+ + Palmitate + 2-hexadecanoyl-sn-glycerol 3-phosphate  (cytosol)

76. Lysophospholipase L2 (2-acylglycerophosphotidate, n-C16:0), EC 3.1.1.5
   2-hexadecanoyl-sn-glycerol 3-phosphate + H2O ⇌ 2 H+ + Glycerol-3-phosphate + Palmitate  (cytosol)

77. Lysophospholipase L1 (2-acylglycerophosphotidate, n-C18:0) (periplasm), EC 3.1.1.5
   1-octadecanoyl-sn-glycerol 3-phosphate + H2O ⇌ ocdca + H+ + Glycerol-3-phosphate  (cytosol)

78. Phosphatidylglycerol synthase (n-C14:0), EC 2.7.8.5
   Glycerol-3-phosphate + CDP-1,2-ditetradecanoylglycerol ⇌ CMP + Phosphatidylglycerophosphate ditetradecanoyl  (cytosol)

79. Lipid composition
   0.005 Phosphatidylglycerophosphate ditetradecanoyl + 0.005 Phosphatidylglycerophosphate dihexadecanoyl + 0.005 Diglucosyl-1,2 dimyristoylglycerol + 0.005 Monoglucosyl-1,2 dimyristoylglycerol + 0.005 Phosphatidylglycerol dioctadecanoyl + 0.005 Diglucosyl-1,2 dipalmitoylglycerol + 0.005 Monoglucosyl-1,2 dipalmitoylglycerol → Lipid  (cytosol)

80. glycerol-3-phosphate acyltransferase (C14:0), EC 2.3.1.15
   Glycerol-3-phosphate + Myristoyl-ACP ⇌ 1-tetradecanoyl-sn-glycerol 3-phosphate + ACP  (cytosol)

81. 1-tetradecanoyl-sn-glycerol 3-phosphate O-acyltransferase (n-C14:0), EC 2.3.1.51
   1-tetradecanoyl-sn-glycerol 3-phosphate + H+ + Myristoyl-ACP ⇌ 1,2-ditetradecanoyl-sn-glycerol 3-phosphate + ACP  (cytosol)

82. CDP-Diacylglycerol pyrophostatase (n-C14:0), EC 3.6.1.26
   CDP-1,2-ditetradecanoylglycerol + H2O ⇌ 1,2-ditetradecanoyl-sn-glycerol 3-phosphate + CMP + H+  (cytosol)

83. diacylglycerol kinase (n-C14:0), EC 2.7.1.107
   ATP + 1,2-Diacyl-sn-glycerol ditetradecanoyl ⇌ ADP + 1,2-ditetradecanoyl-sn-glycerol 3-phosphate  (cytosol)

84. Phosphatidylglycerol synthase (n-C16:0), EC 2.7.8.5
   Glycerol-3-phosphate + CDP-1,2-dihexadecanoylglycerol ⇌ CMP + Phosphatidylglycerophosphate dihexadecanoyl  (cytosol)

85. Phospholipase A2 (phosphatidate, n-C18:0) (periplasm), EC 3.1.1.4
   H2O + 1,2-dioctadecanoyl-sn-glycerol 3-phosphate ⇌ 2 H+ + ocdca + 1-octadecanoyl-sn-glycerol 3-phosphate  (cytosol)

86. DNA replication
   0.5 dCTP + dATP + TTP + 0.5 dGTP + 4 ATP + H2O → DNA replication + 4 ADP + 4 Phosphate + PPi  (cytosol)

87. myristoyl-UDP-glucosyltransferase (monoglucosyl)
   1,2-Diacyl-sn-glycerol ditetradecanoyl + UDP-glucose ⇌ UDP + Monoglucosyl-1,2 dimyristoylglycerol  (cytosol)

88. myristoyl-UDP-glucosyltransferase (diglucosyl)
   UDP-glucose + Monoglucosyl-1,2 dimyristoylglycerol ⇌ UDP + Diglucosyl-1,2 dimyristoylglycerol  (cytosol)

89. 4-Aminobenzoate Hydroxylase, EC 1.14.13.27
   NADH-P-OR-NOP + O2 + 2 H+ + ABEE ⇌ NAD(P)+ + H2O + CO2 + p-Aminophenol  (cytosol)

90. Cofactor Pool
   0.005 Ca2+ + 0.005 BIOT + 0.005 PAN + 0.005 Pyridoxol + 0.005 Folate + 0.005 Nicotinamide + 0.005 ABEE + 0.005 Riboflavin + 0.005 Thiamin + 0.005 Co2+ + 0.005 Mn2+ + 0.005 Mg + 0.005 Na+ + 0.005 Fe2+ + 0.005 K+ + 0.005 Cl- + 0.005 Acetyl-CoA + 0.0005 CoA + 0.0005 FAD + 0.005 NAD + 0.005 NADH + 0.005 NADP + 0.005 NADPH + 0.005 ATP + 0.005 ADP + 0.5 Phosphate + 0.005 PPi + 0.005 GTP + 0.005 GDP → Cofactor Pool  (cytosol)

91. Utp-Monosaccharide-1-Phosphate Uridylyltransferase, EC 2.7.7.64
   UTP + N-Acetyl-D-glucosamine1-phosphate ⇌ PPi + UDP-N-acetyl-D-mannosamine  (cytosol)

92. B-Ketoacyl Synthetase (Palmitate, N-C16:0)
   14 NADPH + Acetyl-CoA + 20 H+ + 7 Malonyl-CoA → 6 H2O + 14 NADP + 8 CoA + 7 CO2 + Palmitate  (cytosol)

93. rxn40643_c, EC 1.14.14.47
   3 Reduced-flavodoxins + 4 O2 + 2 L-Arginine + 4 H+ ⇌ 3 Oxidized-flavodoxins + 4 H2O + 2 Citrulline + 2 NO  (cytosol)

94. Teichoic acid biosynthesis
   N-Acetyl-beta-D-mannosaminyl-1,4-N-acetyl-D- glucosaminyldiphosphoundecaprenol + CDPglycerol → CMP + Teichoic acid  (cytosol)

95. Gram positive cell wall biosynthesis
   0.05 Teichoic acid + 1.5 generic peptidoglycan (mass) → Cell Wall polymer  (cytosol)

96. RNA transcription
   0.5 CTP + 0.5 UTP + 2 ATP + 0.5 GTP + H2O → RNA transcription + 2 ADP + 2 Phosphate + PPi  (cytosol)

97. Peptidoglycan synthesis
   Undecaprenyl-diphospho-N-acetylmuramoyl-(N-acetylglucosamine)-L-alanyl-gamma-D-glutamyl-L-lysyl-D-alanyl-D-alanine + Undecaprenyl-diphospho-N-acetylmuramoyl--N-acetylglucosamine-L-ala-D-glu-meso-2-6-diaminopimeloyl-D-ala-D-ala + 4 ATP + H2O → generic peptidoglycan (mass) + Bactoprenyl diphosphate + 0.5 D-Alanine + 4 ADP + 4 Phosphate  (cytosol)

98. B-Ketoacyl Synthetase (Octadecanoate)
   16 NADPH + Acetyl-CoA + 23 H+ + 8 Malonyl-CoA → 7 H2O + 16 NADP + 9 CoA + 8 CO2 + ocdca  (cytosol)

99. palmitoyl-UDP-glucosyltransferase (monoglucosyl)
   UDP-glucose + 1,2-Diacyl-sn-glycerol dihexadecanoyl ⇌ UDP + Monoglucosyl-1,2 dipalmitoylglycerol  (cytosol)

100. palmitoyl-UDP-glucosyltransferase (diglucosyl)
   Monoglucosyl-1,2 dipalmitoylglycerol + UDP-glucose ⇌ Diglucosyl-1,2 dipalmitoylglycerol + UDP  (cytosol)

101. NTPase, EC 3.6.1.15
   H2O + dGTP ⇌ ADP + Phosphate + H+  (cytosol)

102. L-Arginine,NADPH:oxygen oxidoreductase (nitric-oxide-forming), EC 1.14.13.39
   NADPH + 3 O2 + 2 L-Arginine → 2 H2O + NADP + H+ + 2 Citrulline + 2 NO  (cytosol)

103. Nitrite:(acceptor) oxidoreductase, EC 1.7.99.4
   Nitrite + 2 Cytochrome c3+ + H2O ⇌ 2 Cytochrome c2+ + Nitrate + 3 H+  (cytosol)
   Genes: pacd:EGX94_06930 or pacd:EGX94_06940 or pacd:EGX94_06945 or mtu:Rv1736c or csz:CSSP291_07365

104. Ferrocytochrome C Oxygen Oxidoreductase
   3 O2 + 12 H+ + 4 Cytochrome c2+ ⇌ 6 H2O + 4 Cytochrome c3+  (cytosol)

105. cardiolipin synthase (periplasmic, n-C18:0)
   2 Phosphatidylglycerol dioctadecanoyl ⇌ cardiolipin tetraoctadecanoyl + Glycerol  (cytosol)

106. cardiolipin hydrolase (periplasm, n-C18:0)
   cardiolipin tetraoctadecanoyl + H2O ⇌ 1,2-dioctadecanoyl-sn-glycerol 3-phosphate + Phosphatidylglycerol dioctadecanoyl  (cytosol)